# Microbial metabolism in diverse environments - Jatrophihabitans sp. GAS493
KEGG pathway jat01120
Organism: Jatrophihabitans sp. GAS493 (Prokaryotes > Bacteria > Actinomycetota > Jatrophihabitans)
The steps and any description are KEGG's general ones. This genome's genes are matched to them by orthology.
Only part of this genome's gene assignments is listed here.
Class: Pathway map

## Reactions
* Succinate <=> Fumarate. Quinone + Succinate <=> Hydroquinone + Fumarate (R02164, EC 1.3.5.1). Catalysed by succinate dehydrogenase flavoprotein subunit: SAMN05892883_1422.
* Acetoacetyl-CoA <=> Acetyl-CoA. 2 Acetyl-CoA <=> CoA + Acetoacetyl-CoA (R00238, EC 2.3.1.16). Catalysed by acetyl-CoA acyltransferase: SAMN05892883_1278, SAMN05892883_3827.
* 2-Oxoglutarate <=> Isocitrate. Isocitrate + NADP+ <=> 2-Oxoglutarate + CO2 + NADPH + H+ (R00267, EC 1.1.1.42). Catalysed by isocitrate dehydrogenase: SAMN05892883_1409.
* Isocitrate <=> Oxalosuccinate. Isocitrate + NADP+ <=> Oxalosuccinate + NADPH + H+ (R01899, EC 1.1.1.42). Catalysed by isocitrate dehydrogenase: SAMN05892883_1409.
* Oxalosuccinate <=> 2-Oxoglutarate. Oxalosuccinate <=> 2-Oxoglutarate + CO2 (R00268, EC 1.1.1.42). Catalysed by isocitrate dehydrogenase: SAMN05892883_1409.
* Glutaryl-CoA <=> Crotonoyl-CoA. Glutaryl-CoA + Electron-transferring flavoprotein <=> Crotonoyl-CoA + Reduced electron-transferring flavoprotein + CO2 (R02488, EC 1.3.8.6). Catalysed by glutaryl-CoA dehydrogenase: SAMN05892883_4037.
* D-Fructose 6-phosphate <=> alpha-D-Glucose 6-phosphate. alpha-D-Glucose 6-phosphate <=> D-Fructose 6-phosphate (R13199, EC 5.3.1.9). Catalysed by glucose-6-phosphate isomerase: SAMN05892883_2299.
* alpha-D-Glucose 6-phosphate <=> beta-D-Glucose 6-phosphate (R02739, EC 5.3.1.9). Catalysed by glucose-6-phosphate isomerase: SAMN05892883_2299.
* trans-Cinnamate <=> cis-3-(3-Carboxyethenyl)-3,5-cyclohexadiene-1,2-diol. trans-Cinnamate + Oxygen + NADH + H+ <=> cis-3-(3-Carboxyethenyl)-3,5-cyclohexadiene-1,2-diol + NAD+ (R06783, EC 1.14.12.19). Catalysed by 3-phenylpropionate/trans-cinnamate dioxygenase ferredoxin component: SAMN05892883_3174.
* Phenylacetyl-CoA <=> 2-(1,2-Epoxy-1,2-dihydrophenyl)acetyl-CoA. Phenylacetyl-CoA + Oxygen + NADPH + H+ <=> 2-(1,2-Epoxy-1,2-dihydrophenyl)acetyl-CoA + H2O + NADP+ (R09838, EC 1.14.13.149). Catalysed by ring-1,2-phenylacetyl-CoA epoxidase subunit PaaD: SAMN05892883_2141.
* 3-Oxoadipyl-CoA <=> Succinyl-CoA. Succinyl-CoA + Acetyl-CoA <=> CoA + 3-Oxoadipyl-CoA (R00829, EC 2.3.1.16). Catalysed by acetyl-CoA acyltransferase: SAMN05892883_1278, SAMN05892883_3827.
* (2S)-Lactyl-2-diphospho-5'-guanosine + 7,8-Didemethyl-8-hydroxy-5-deazariboflavin <=> Coenzyme F420-0. 7,8-Didemethyl-8-hydroxy-5-deazariboflavin + (2S)-Lactyl-2-diphospho-5'-guanosine <=> Coenzyme F420-0 + GMP (R09398, EC 2.7.8.28). Catalysed by LPPG:FO 2-phospho-L-lactate transferase: SAMN05892883_2327.
* 4-Phospho-L-aspartate <=> L-Aspartate 4-semialdehyde. L-Aspartate 4-semialdehyde + Orthophosphate + NADP+ <=> 4-Phospho-L-aspartate + NADPH + H+ (R02291, EC 1.2.1.11). Catalysed by aspartate-semialdehyde dehydrogenase: SAMN05892883_1324.
* Enolpyruvoyl-2-diphospho-5'-guanosine + 7,8-Didemethyl-8-hydroxy-5-deazariboflavin <=> Dehydro coenzyme F420-0. Enolpyruvoyl-2-diphospho-5'-guanosine + 7,8-Didemethyl-8-hydroxy-5-deazariboflavin <=> GMP + Dehydro coenzyme F420-0 (R12648, EC 2.7.8.28). Catalysed by LPPG:FO 2-phospho-L-lactate transferase: SAMN05892883_2327.
* Pyruvate <=> Acetyl-CoA. Pyruvate + CoA + NAD+ <=> Acetyl-CoA + CO2 + NADH + H+ (R00209, EC 1.2.1.104). Catalysed by pyruvate dehydrogenase E2 component (dihydrolipoyllysine-residue acetyltransferase): SAMN05892883_3593.
* 2-Oxoglutarate <=> Succinyl-CoA. 2-Oxoglutarate + CoA + NAD+ <=> Succinyl-CoA + CO2 + NADH + H+ (R08549, EC 1.2.1.105). Catalysed by multifunctional 2-oxoglutarate metabolism enzyme: SAMN05892883_2555.
* L-Glutamate <=> 4-Aminobutanoate. L-Glutamate <=> 4-Aminobutanoate + CO2 (R00261, EC 4.1.1.15). Catalysed by glutamate decarboxylase: SAMN05892883_2158.
* alpha-D-Glucose 6-phosphate <=> beta-D-Fructose 6-phosphate (R02740, EC 5.3.1.9). Catalysed by glucose-6-phosphate isomerase: SAMN05892883_2299.
* Homogentisate <=> 4-Maleylacetoacetate. Homogentisate + Oxygen <=> 4-Maleylacetoacetate (R02519, EC 1.13.11.5). Catalysed by homogentisate 1,2-dioxygenase: SAMN05892883_1276.
* 3-Oxopimeloyl-CoA <=> Glutaryl-CoA. 3-Oxopimeloyl-CoA + CoA <=> Glutaryl-CoA + Acetyl-CoA (R05586, EC 2.3.1.16). Catalysed by acetyl-CoA acyltransferase: SAMN05892883_1278, SAMN05892883_3827.
* Acrylic acid <=> Acrylamide. Acrylic acid + Ammonia <=> Acrylamide + H2O (R05551, EC 3.5.1.4). Catalysed by amidase: SAMN05892883_4303.
* Ethanol <=> Acetaldehyde. Ethanol + NADP+ <=> Acetaldehyde + NADPH + H+ (R00746, EC 1.1.1.2). Catalysed by alcohol dehydrogenase (NADP+): SAMN05892883_3949.
* beta-D-Glucose <=> beta-D-Glucose 6-phosphate. ATP + beta-D-Glucose <=> ADP + beta-D-Glucose 6-phosphate (R01600, EC 2.7.1.2). Catalysed by glucokinase: SAMN05892883_2925.
* alpha-D-Glucose <=> alpha-D-Glucose 6-phosphate. ATP + alpha-D-Glucose <=> ADP + alpha-D-Glucose 6-phosphate (R01786, EC 2.7.1.2). Catalysed by glucokinase: SAMN05892883_2925.
* D-Glucose 1-phosphate <=> alpha-D-Glucose 6-phosphate (R00959, EC 5.4.2.2). Catalysed by phosphoglucomutase: SAMN05892883_0441.
* myo-Inositol <=> 2,4,6/3,5-Pentahydroxycyclohexanone. myo-Inositol + NAD+ <=> 2,4,6/3,5-Pentahydroxycyclohexanone + NADH + H+ (R01183, EC 1.1.1.18). Catalysed by myo-inositol 2-dehydrogenase / D-chiro-inositol 1-dehydrogenase: SAMN05892883_2961.
* Cholesterol <=> Cholest-4-en-3-one. Cholesterol + Oxygen <=> Cholest-4-en-3-one + Hydrogen peroxide (R01459, EC 1.1.3.6). Catalysed by cholesterol oxidase: SAMN05892883_1199.
* Delta4-Dafachronic acid <=> (25S)-3-Oxocholest-4-en-26-oyl-CoA. ATP + Delta4-Dafachronic acid + CoA <=> AMP + Diphosphate + (25S)-3-Oxocholest-4-en-26-oyl-CoA (R10770, EC 6.2.1.42). Catalysed by 3-oxocholest-4-en-26-oate---CoA ligase: SAMN05892883_3234.
* (25R)-3-Oxocholest-4-en-26-oate <=> (25R)-3-Oxocholest-4-en-26-oyl-CoA. (25R)-3-Oxocholest-4-en-26-oate + ATP + CoA <=> (25R)-3-Oxocholest-4-en-26-oyl-CoA + AMP + Diphosphate (R13461, EC 6.2.1.42). Catalysed by 3-oxocholest-4-en-26-oate---CoA ligase: SAMN05892883_3234.
* L-Homoserine <=> O-Phospho-L-homoserine. ATP + L-Homoserine <=> ADP + O-Phospho-L-homoserine (R01771, EC 2.7.1.39). Catalysed by homoserine kinase: SAMN05892883_2590.
* O-Phospho-L-homoserine <=> L-Threonine. O-Phospho-L-homoserine + H2O <=> L-Threonine + Orthophosphate (R01466, EC 4.2.3.1). Catalysed by threonine synthase: SAMN05892883_0159.
* meso-2,6-Diaminoheptanedioate <=> L-Lysine. meso-2,6-Diaminoheptanedioate <=> L-Lysine + CO2 (R00451, EC 4.1.1.20). Catalysed by diaminopimelate decarboxylase: SAMN05892883_2587.
* 7-Methyl-3-oxo-6-octenoyl-CoA <=> 5-Methylhex-4-enoyl-CoA + Acetyl-CoA. 7-Methyl-3-oxo-6-octenoyl-CoA + CoA <=> 5-Methylhex-4-enoyl-CoA + Acetyl-CoA (R08091, EC 2.3.1.16). Catalysed by acetyl-CoA acyltransferase: SAMN05892883_1278, SAMN05892883_3827.
* 5-Methyl-3-oxo-4-hexenoyl-CoA <=> 3-Methylcrotonyl-CoA. 5-Methyl-3-oxo-4-hexenoyl-CoA + CoA <=> 3-Methylcrotonyl-CoA + Acetyl-CoA (R08095, EC 2.3.1.16). Catalysed by acetyl-CoA acyltransferase: SAMN05892883_1278, SAMN05892883_3827.
* Protoanemonin <=> cis-Acetylacrylate. Protoanemonin + H2O <=> cis-Acetylacrylate (R05510, EC 3.1.1.45). Catalysed by carboxymethylenebutenolidase: SAMN05892883_3051.
* N-Succinyl-LL-2,6-diaminoheptanedioate <=> N-Succinyl-2-L-amino-6-oxoheptanedioate. N-Succinyl-LL-2,6-diaminoheptanedioate + 2-Oxoglutarate <=> N-Succinyl-2-L-amino-6-oxoheptanedioate + L-Glutamate (R04475, EC 2.6.1.17). Catalysed by acetylornithine/N-succinyldiaminopimelate aminotransferase: SAMN05892883_2998.
* cis-4-Carboxymethylenebut-2-en-4-olide <=> 2-Maleylacetate. cis-4-Carboxymethylenebut-2-en-4-olide + H2O <=> 2-Maleylacetate (R03893, EC 3.1.1.45). Catalysed by carboxymethylenebutenolidase: SAMN05892883_3051.
* Benzoylacetyl-CoA <=> Benzoyl-CoA. Benzoylacetyl-CoA + CoA <=> Benzoyl-CoA + Acetyl-CoA (R05506, EC 2.3.1.16). Catalysed by acetyl-CoA acyltransferase: SAMN05892883_1278, SAMN05892883_3827.
* Phenylpropanoate <=> cis-3-(Carboxy-ethyl)-3,5-cyclo-hexadiene-1,2-diol. Phenylpropanoate + Oxygen + NADH + H+ <=> cis-3-(Carboxy-ethyl)-3,5-cyclo-hexadiene-1,2-diol + NAD+ (R06782, EC 1.14.12.19). Catalysed by 3-phenylpropionate/trans-cinnamate dioxygenase ferredoxin component: SAMN05892883_3174.
* cis-2-Chloro-4-carboxymethylenebut-2-en-1,4-olide <=> 2-Chloromaleylacetate. cis-2-Chloro-4-carboxymethylenebut-2-en-1,4-olide + H2O <=> 2-Chloromaleylacetate (R05511, EC 3.1.1.45). Catalysed by carboxymethylenebutenolidase: SAMN05892883_3051.
* trans-4-Carboxymethylenebut-2-en-4-olide <=> 2-Maleylacetate. trans-4-Carboxymethylenebut-2-en-4-olide + H2O <=> 2-Maleylacetate (R06838, EC 3.1.1.45). Catalysed by carboxymethylenebutenolidase: SAMN05892883_3051.
* 2,5-Dichloro-carboxymethylenebut-2-en-4-olide <=> 2,5-Dichloro-4-oxohex-2-enedioate. 2,5-Dichloro-carboxymethylenebut-2-en-4-olide + H2O <=> 2,5-Dichloro-4-oxohex-2-enedioate (R06835, EC 3.1.1.45). Catalysed by carboxymethylenebutenolidase: SAMN05892883_3051.
* 2-Phenylacetamide <=> Phenylacetic acid. 2-Phenylacetamide + H2O <=> Phenylacetic acid + Ammonia (R02540, EC 3.5.1.4). Catalysed by amidase: SAMN05892883_4303.
* Benzamide <=> Benzoate. Benzamide + H2O <=> Benzoate + Ammonia (R05590, EC 3.5.1.4). Catalysed by amidase: SAMN05892883_4303.
* 5-Fluoromuconolactone <=> 2-Maleylacetate. 5-Fluoromuconolactone + H2O <=> 2-Maleylacetate + Hydrofluoric acid (R08120, EC 3.1.1.45). Catalysed by carboxymethylenebutenolidase: SAMN05892883_3051.
* 4-Fluoromuconolactone <=> 2-Maleylacetate. 4-Fluoromuconolactone + H2O <=> 2-Maleylacetate + Hydrofluoric acid (R08121, EC 3.1.1.45). Catalysed by carboxymethylenebutenolidase: SAMN05892883_3051.
* 2,3,5-Trichlorodienelactone <=> 2,3,5-Trichloromaleylacetate. 2,3,5-Trichlorodienelactone + H2O <=> 2,3,5-Trichloromaleylacetate (R09136, EC 3.1.1.45). Catalysed by carboxymethylenebutenolidase: SAMN05892883_3051.
* 3-Chloro-2-methyldienelactone <=> 3-Chloro-2-methylmaleylacetate. 3-Chloro-2-methyldienelactone + H2O <=> 3-Chloro-2-methylmaleylacetate (R09220, EC 3.1.1.45). Catalysed by carboxymethylenebutenolidase: SAMN05892883_3051.
* 2-Chloro-5-methyl-cis-dienelactone <=> 2-Chloro-5-methylmaleylacetate. 2-Chloro-5-methyl-cis-dienelactone + H2O <=> 2-Chloro-5-methylmaleylacetate (R09222, EC 3.1.1.45). Catalysed by carboxymethylenebutenolidase: SAMN05892883_3051.
* 1D-chiro-Inositol <=> 1-Keto-D-chiro-inositol. 1D-chiro-Inositol + NAD+ <=> 1-Keto-D-chiro-inositol + NADH + H+ (R09951, EC 1.1.1.369). Catalysed by myo-inositol 2-dehydrogenase / D-chiro-inositol 1-dehydrogenase: SAMN05892883_2961.
* 3,24-Dioxocholest-4-en-26-oyl-CoA <=> 3-Oxochol-4-en-24-oyl-CoA. 3,24-Dioxocholest-4-en-26-oyl-CoA + CoA <=> 3-Oxochol-4-en-24-oyl-CoA + Propanoyl-CoA (R13467, EC 2.3.1.16). Catalysed by acetyl-CoA acyltransferase: SAMN05892883_1278, SAMN05892883_3827.
* 3,22-Dioxochol-4-en-24-oyl-CoA <=> 3-Oxopregnene-20-carboxyl-CoA. 3,22-Dioxochol-4-en-24-oyl-CoA + CoA <=> 3-Oxopregnene-20-carboxyl-CoA + Acetyl-CoA (R13471, EC 2.3.1.16). Catalysed by acetyl-CoA acyltransferase: SAMN05892883_1278, SAMN05892883_3827.
* 3-[(3aS,4S,5R,7aS)-5-Hydroxy-7a-methyl-1-oxooctahydro-1H-inden-4-yl]-3-oxopropanoyl-CoA <=> (3aS,4S,5R,7aS)-5-Hydroxy-7a-methyl-1-oxooctahydro-1H-indene-4-carboxyl-CoA + Acetyl-CoA. 3-[(3aS,4S,5R,7aS)-5-Hydroxy-7a-methyl-1-oxooctahydro-1H-inden-4-yl]-3-oxopropanoyl-CoA + CoA <=> (3aS,4S,5R,7aS)-5-Hydroxy-7a-methyl-1-oxooctahydro-1H-indene-4-carboxyl-CoA + Acetyl-CoA (R13479, EC 2.3.1.16). Catalysed by acetyl-CoA acyltransferase: SAMN05892883_1278, SAMN05892883_3827.
* 9-Carboxy-6-methyl-3,7-dioxononanoyl-CoA <=> 7-Carboxy-4-methyl-5-oxoheptanoyl-CoA. 9-Carboxy-6-methyl-3,7-dioxononanoyl-CoA + CoA <=> 7-Carboxy-4-methyl-5-oxoheptanoyl-CoA + Acetyl-CoA (R13483, EC 2.3.1.16). Catalysed by acetyl-CoA acyltransferase: SAMN05892883_1278, SAMN05892883_3827.
